One subsystem of BA (cumbof/muODE), a genome-scale metabolic model of an organism or community that the file does not name: 16 reactions and 4 genes.

- H2O + ATP => Phosphate + H+ + ADP in the cytosol. ATP phosphohydrolase (protein-secreting) (EC 7.1.2.2), encoded by AP009256_1_1484 or AP009256_1_1642.
- Starch <=> Dextrin in the cytosol. alpha-amylase (EC 3.2.1.1), encoded by AP009256_1_1620 or AP009256_1_731.
- 26 H2O + starch (n=27, 3xalpha1-6, 23xalpha1-4)-e0 => 27 D-Glucose in the extracellular space. gamma-amylase (exo, acting on n=27 starch) (EC 3.2.1.3), no gene assigned.
- 3 H2O + starch (n=27, 3xalpha1-6, 23xalpha1-4)-e0 => 2 Amylotriose + Maltotridecaose-e0 + Maltooctaose-e0 in the extracellular space. Pullulanase (exo, acting on n27-Starch with 3 alpha1-4 bonds) (EC 3.2.1.41), encoded by AP009256_1_731.
- H2O [cytosol] + ATP [cytosol] + Amylotriose [extracellular space] => Phosphate [cytosol] + H+ [cytosol] + ADP [cytosol] + Amylotriose [cytosol]. ATP phosphohydrolase (disaccharide-importing) (EC 7.5.2.1), encoded by AP009256_1_1642.
- 3 H2O + Maltooctaose-e0 => 4 Maltose in the extracellular space. alpha or beta glcosidase (acting on maltooctaose) (EC 3.2.1.1), encoded by AP009256_1_1620 or AP009256_1_731.
- H2O [cytosol] + ATP [cytosol] + Maltose [extracellular space] => Phosphate [cytosol] + H+ [cytosol] + Maltose [cytosol] + ADP [cytosol]. Maltose-ABC transport (EC 3.6.3.18, 3.6.3.19, 3.A.1.1.-), encoded by AP009256_1_1642.
- 7 H2O + Maltooctaose-e0 => 8 D-Glucose in the extracellular space. gamma-amylase (exo, acting on Maltooctaose) (EC 3.2.1.3), no gene assigned.
- 6 H2O + Maltotridecaose-e0 => D-Glucose + 6 Maltose in the extracellular space. alpha or beta glcosidase (acting on maltotridecaose) (EC 3.2.1.1), encoded by AP009256_1_1620 or AP009256_1_731.
- 12 H2O + Maltotridecaose-e0 => 13 D-Glucose in the extracellular space. gamma-amylase (exo, acting on maltotridecaose) (EC 3.2.1.3), no gene assigned.
- 3 H2O + starch (n=19, 3xalpha1-6, 15xalpha1-4)-e0 => 2 D-Glucose + Maltohexaose-e0 + Maltoundecaose-e0 in the extracellular space. Pullulanase (exo, acting on n19-Starch with 3 alpha1-4 bonds) (EC 3.2.1.41), encoded by AP009256_1_731.
- 5 H2O + Maltoundecaose-e0 => D-Glucose + 5 Maltose in the extracellular space. alpha or beta glcosidase (acting on maltoundecaose) (EC 3.2.1.1), encoded by AP009256_1_1620 or AP009256_1_731.
- 10 H2O + Maltoundecaose-e0 => 11 D-Glucose in the extracellular space. gamma-amylase (exo, acting on Maltoundecaose) (EC 3.2.1.3), no gene assigned.
- 2 H2O + Maltohexaose-e0 => 3 Maltose in the extracellular space. alpha or beta glcosidase (acting on maltohexose) (EC 3.2.1.1), encoded by AP009256_1_1620 or AP009256_1_731.
- 5 H2O + Maltohexaose-e0 => 6 D-Glucose in the extracellular space. gamma-amylase (exo, acting on Maltohexaose) (EC 3.2.1.3), no gene assigned.
- 18 H2O + starch (n=19, 3xalpha1-6, 15xalpha1-4)-e0 => 19 D-Glucose in the extracellular space. gamma-amylase (exo, acting on n=19 starch) (EC 3.2.1.3), no gene assigned.

Subsystem: EXC-STARCH-N27